Purine and Pyrimidine Biosynthesis in an organism or community that the file does not name
Subsystem of ECOR11_model (tsuruubi/ECORMA), a genome-scale metabolic model of an organism or community that the file does not name. It holds 27 reactions and 30 genes.
The model file names no subsystems; reactions are grouped by the subsystem or pathway that their identifiers have in BiGG, VMH, KEGG or MetaCyc, so a group may be only a fragment of its pathway.

1. Phosphoribosylaminoimidazole carboxylase (mutase rxn) (AIRC3), EC 5.4.99.18
   5-amino-1-(5-phospho-D-ribosyl)imidazole-4-carboxylate ⇌ 5-phosphoribosyl-5-carboxyaminoimidazole  (cytosol)
   Genes: ECOR11_cds_3644

2. Aspartate carbamoyltransferase (ASPCT), EC 2.1.3.2
   L-Aspartate + Carbamoyl phosphate → N-Carbamoyl-L-aspartate + H+ + Phosphate  (cytosol)
   Genes: ECOR11_cds_2613 or (ECOR11_cds_2612 and ECOR11_cds_2613)

3. Dihydroorotase (DHORTS), EC 3.5.2.3
   (S)-Dihydroorotate + H2O ⇌ N-Carbamoyl-L-aspartate + H+  (cytosol)
   Genes: ECOR11_cds_1676 or ECOR11_cds_4367

4. CTP synthase (glutamine) (CTPS2), EC 6.3.4.2
   ATP + L-Glutamine + H2O + UTP → ADP + CTP + L-Glutamate + 2 H+ + Phosphate  (cytosol)
   Genes: ECOR11_cds_1566

5. Dihydoorotic acid dehydrogenase (quinone8) (DHORD2)
   (S)-Dihydroorotate + Ubiquinone-8 → Orotate + Ubiquinol-8  (cytosol)
   Genes: ECOR11_cds_0825

6. Orotate phosphoribosyltransferase (ORPT), EC 2.4.2.10
   Orotidine 5'-phosphate + Diphosphate ⇌ Orotate + 5-Phospho-alpha-D-ribose 1-diphosphate  (cytosol)
   Genes: ECOR11_cds_3497

7. Glutamine phosphoribosyldiphosphate amidotransferase (GLUPRT), EC 2.4.2.14
   L-Glutamine + H2O + 5-Phospho-alpha-D-ribose 1-diphosphate → L-Glutamate + Diphosphate + 5-Phospho-beta-D-ribosylamine  (cytosol)
   Genes: ECOR11_cds_0261

8. Phosphoribosylglycinamide synthase (PRAGSr), EC 6.3.4.13
   ATP + Glycine + 5-Phospho-beta-D-ribosylamine ⇌ ADP + N1-(5-Phospho-D-ribosyl)glycinamide + H+ + Phosphate  (cytosol)
   Genes: ECOR11_cds_4260

9. Phosphoribosylglycinamide formyltransferase (GARFT), EC 2.1.2.2
   10-Formyltetrahydrofolate + N1-(5-Phospho-D-ribosyl)glycinamide ⇌ N2-Formyl-N1-(5-phospho-D-ribosyl)glycinamide + H+ + 5,6,7,8-Tetrahydrofolate  (cytosol)
   Genes: ECOR11_cds_0096

10. Phosphoribosylformylglycinamidine synthase (PRFGS), EC 6.3.5.3
   ATP + N2-Formyl-N1-(5-phospho-D-ribosyl)glycinamide + L-Glutamine + H2O → ADP + 2-(Formamido)-N1-(5-phospho-D-ribosyl)acetamidine + L-Glutamate + 2 H+ + Phosphate  (cytosol)
   Genes: ECOR11_cds_0037

11. Phosphoribosylaminoimidazole synthase (PRAIS), EC 6.3.3.1
   ATP + 2-(Formamido)-N1-(5-phospho-D-ribosyl)acetamidine → ADP + 5-amino-1-(5-phospho-D-ribosyl)imidazole + H+ + Phosphate  (cytosol)
   Genes: ECOR11_cds_0097

12. Phosphoribosylaminoimidazole carboxylase (AIRC2), EC 6.3.4.18
   5-amino-1-(5-phospho-D-ribosyl)imidazole + ATP + Bicarbonate → 5-phosphoribosyl-5-carboxyaminoimidazole + ADP + H+ + Phosphate  (cytosol)
   Genes: ECOR11_cds_3645

13. Phosphoribosylaminoimidazolecarboxamide formyltransferase (AICART), EC 2.1.2.3
   10-Formyltetrahydrofolate + 5-Amino-1-(5-Phospho-D-ribosyl)imidazole-4-carboxamide ⇌ 5-Formamido-1-(5-phospho-D-ribosyl)imidazole-4-carboxamide + 5,6,7,8-Tetrahydrofolate  (cytosol)
   Genes: ECOR11_cds_4259

14. IMP cyclohydrolase (IMPC), EC 2.1.2.3, 3.5.4.10
   H2O + IMP ⇌ 5-Formamido-1-(5-phospho-D-ribosyl)imidazole-4-carboxamide  (cytosol)
   Genes: ECOR11_cds_4259

15. GAR transformylase-T (GART), EC 2.1.2.-
   ATP + Formate + N1-(5-Phospho-D-ribosyl)glycinamide → ADP + N2-Formyl-N1-(5-phospho-D-ribosyl)glycinamide + H+ + Phosphate  (cytosol)
   Genes: ECOR11_cds_2148

16. Dihydroorotic acid (menaquinone-8) (DHORD5)
   (S)-Dihydroorotate + Menaquinone 8 → Menaquinol 8 + Orotate  (cytosol)
   Genes: ECOR11_cds_0825

17. Orotidine-5'-phosphate decarboxylase (OMPDC), EC 4.1.1.23
   H+ + Orotidine 5'-phosphate → CO2 + UMP  (cytosol)
   Genes: ECOR11_cds_2920

18. Phosphoribosylaminoimidazolesuccinocarboxamide synthase (PRASCSi), EC 6.3.2.6
   5-amino-1-(5-phospho-D-ribosyl)imidazole-4-carboxylate + L-Aspartate + ATP → (S)-2-[5-Amino-1-(5-phospho-D-ribosyl)imidazole-4-carboxamido]succinate + ADP + H+ + Phosphate  (cytosol)
   Genes: ECOR11_cds_0121

19. Adenylosuccinate lyase (ADSL2r), EC 4.3.2.2
   (S)-2-[5-Amino-1-(5-phospho-D-ribosyl)imidazole-4-carboxamido]succinate ⇌ 5-Amino-1-(5-Phospho-D-ribosyl)imidazole-4-carboxamide + Fumarate  (cytosol)
   Genes: ECOR11_cds_1762

20. Adenylsuccinate lyase (ADSL1r), EC 4.3.2.2
   N6-(1,2-Dicarboxyethyl)-AMP ⇌ AMP + Fumarate  (cytosol)
   Genes: ECOR11_cds_1762

21. Pseudouridine kinase (PSURIK)
   ATP + Pseudouridine → ADP + H+ + Pseudouridine 5 phosphate  (cytosol)
   Genes: ECOR11_cds_0416

22. YUMP synthetase (YUMPS)
   Alpha-D-Ribose 5-phosphate + Uracil ⇌ H2O + Pseudouridine 5 phosphate  (cytosol)
   Genes: ECOR11_cds_0411 or ECOR11_cds_2749 or (ECOR11_cds_0255 and ECOR11_cds_2749) or (ECOR11_cds_0393 and ECOR11_cds_2342)

23. Adenylosuccinate synthase (ADSS), EC 6.3.4.4
   L-Aspartate + GTP + IMP → N6-(1,2-Dicarboxyethyl)-AMP + GDP + 2 H+ + Phosphate  (cytosol)
   Genes: ECOR11_cds_2540

24. GMP reductase (GMPR), EC 1.7.1.7
   GMP + 2 H+ + NADPH → IMP + NADP+ + Ammonium  (cytosol)
   Genes: ECOR11_cds_0573

25. IMP dehydrogenase (IMPD), EC 1.1.1.205
   H2O + IMP + NAD+ → H+ + NADH + Xanthosine 5'-phosphate  (cytosol)
   Genes: ECOR11_cds_0086 or ECOR11_cds_3919

26. GMP synthase (GMPS), EC 6.3.5.2
   ATP + Ammonium + Xanthosine 5'-phosphate → AMP + GMP + 2 H+ + Diphosphate  (cytosol)
   Genes: ECOR11_cds_0087

27. GMP synthase (GMPS2), EC 6.3.5.2
   ATP + L-Glutamine + H2O + Xanthosine 5'-phosphate → AMP + L-Glutamate + GMP + 2 H+ + Diphosphate  (cytosol)
   Genes: ECOR11_cds_0087

Genes: ECOR11_cds_1762, ECOR11_cds_2540, ECOR11_cds_4259, ECOR11_cds_3645, ECOR11_cds_3644, ECOR11_cds_2613, ECOR11_cds_2612, ECOR11_cds_1566, ECOR11_cds_0825, ECOR11_cds_1676, ECOR11_cds_4367, ECOR11_cds_0096, ECOR11_cds_2148, ECOR11_cds_0261, ECOR11_cds_0573, ECOR11_cds_0087, ECOR11_cds_0086, ECOR11_cds_3919, ECOR11_cds_2920, ECOR11_cds_3497, ECOR11_cds_4260, ECOR11_cds_0097, ECOR11_cds_0121, ECOR11_cds_0037, ECOR11_cds_0416, ECOR11_cds_0411, ECOR11_cds_2749, ECOR11_cds_0255, ECOR11_cds_0393, ECOR11_cds_2342